AGORA2 Bacillus cereus ATCC 10987: Nucleotide sugar metabolism
Organism: Bacillus cereus ATCC 10987
7 reactions and 11 genes.

1. S-adenosyl-L-methionine:dTDP-3-amino-3,4,6-trideoxy-alpha-D-glucopyranose 3-N,N-dimethyltransferase (ATOGPDMT)
   2 S-Adenosyl-L-methionine + dTDP-3-amino-3,4,6-trideoxy-alpha-D-glucose <-> 2 S-Adenosyl-L-homocysteine + dTDP-alpha-D-desosamine + 2 H+  (cytosol)
   Genes: BCE_RS06710 or WP_000428859.1

2. S-adenosyl-L-methionine:dTDP-4-oxo-2,6-dideoxy-L-mannose methyltransferase (ODDOMMT)
   S-Adenosyl-L-methionine + dTDP-4-oxo-2,6-dideoxy-L-mannose <-> S-Adenosyl-L-homocysteine + dTDP-3-methyl-4-oxo-2,6-dideoxy-L-glucose + H+  (cytosol)
   Genes: BCE_RS06710 or WP_000428859.1

3. CDP-3,6-dideoxy-D-glucose 2-epimerase (DDOGE)
   CDP-3,6-dideoxy-D-glucose <-> CDP-3,6-dideoxy-D-mannose  (cytosol)
   Genes: BCE_RS25475 or WP_000140128.1

4. ADP:glucose-1-phosphate adenylyltransferase (G1PAT)
   ADP + D-Glucose 1-phosphate + H+ <-> ADP alpha-D-glucoside(2-) + phosphate  (cytosol)
   Genes: WP_000108790.1

5. Glucose-1-Phosphate Thymidylyltransferase (G1PTT), EC 2.7.7.24
   dTTP + D-Glucose 1-phosphate + H+ -> dTDP-glucose(2-) + Diphosphate  (cytosol)
   Genes: BCE_RS06740

6. DTDPglucose 4, 6-Dehydratase (TDPGDH), EC 4.2.1.46
   dTDP-glucose(2-) -> dTDP-4-dehydro-6-deoxy-alpha-D-glucose(2-) + H2O  (cytosol)
   Genes: BCE_RS06750 or WP_001024145.1 or BCE_RS02955

7. ATP:D-ribose-5-phosphate 1-phosphotransferase (R5PPT)
   ATP + alpha-D-Ribose 5-phosphate <-> ADP + H+ + D-Ribose 1,5-bisphosphate  (cytosol)
   Genes: WP_000280865.1 or BCE_RS26160

Genes: BCE_RS06710, WP_000428859.1, BCE_RS25475, WP_000140128.1, WP_000108790.1, BCE_RS06740, WP_000280865.1, BCE_RS26160, BCE_RS06750, WP_001024145.1, BCE_RS02955